Transport, Outer Membrane Porin in Klebsiella pneumoniae strain iKP_SK1193 (part 2 of 2)
Subsystem of iYL1228 strain model iKP_SK1193, a genome-scale metabolic model of Klebsiella pneumoniae strain iKP_SK1193. It holds 240 reactions and 5 genes.

- Glycerol 3-phosphate [extracellular space] <-> Glycerol 3-phosphate [periplasm]. Glycerol-3-phosphate transport via diffusion (extracellular to periplasm), encoded by KPSK_01608 or KPSK_00861 or KPSK_05451 or KPSK_03119.
- (R)-Glycerate [extracellular space] <-> (R)-Glycerate [periplasm]. D-glycerate transport via diffusion (extracellular to periplasm), encoded by KPSK_01608 or KPSK_00861 or KPSK_05451 or KPSK_03119.
- Glycolate C2H3O3 [extracellular space] <-> Glycolate C2H3O3 [periplasm]. Glycolate transport via diffusion (extracellular to periplasm), encoded by KPSK_01608 or KPSK_00861 or KPSK_05451 or KPSK_03119.
- Glycerol [extracellular space] <-> Glycerol [periplasm]. Glycerol transport via diffusion (extracellular to periplasm), encoded by KPSK_01608 or KPSK_00861 or KPSK_05451 or KPSK_03119.
- Glycine [extracellular space] <-> Glycine [periplasm]. Glycine transport via diffusion (extracellular to periplasm), encoded by KPSK_01608 or KPSK_00861 or KPSK_05451 or KPSK_03119.
- GMP C10H12N5O8P [extracellular space] <-> GMP C10H12N5O8P [periplasm]. GMP transport via diffusion (extracellular to periplasm), encoded by KPSK_01608 or KPSK_00861 or KPSK_05451 or KPSK_03119.
- Guanosine [extracellular space] <-> Guanosine [periplasm]. Guanosine transport via diffusion (extracellular to periplasm), encoded by KPSK_01608 or KPSK_00861 or KPSK_05451 or KPSK_03119.
- Oxidized glutathione [extracellular space] <-> Oxidized glutathione [periplasm]. Glutathione (ox) transport via diffusion (extracellular to periplasm), encoded by KPSK_01608 or KPSK_00861 or KPSK_05451 or KPSK_03119.
- Reduced glutathione [extracellular space] <-> Reduced glutathione [periplasm]. Glutathione transport via diffusion (extracellular to periplasm), encoded by KPSK_01608 or KPSK_00861 or KPSK_05451 or KPSK_03119.
- GTP C10H12N5O14P3 [extracellular space] <-> GTP C10H12N5O14P3 [periplasm]. GTP transport via diffusion (extracellular to periplasm), encoded by KPSK_01608 or KPSK_00861 or KPSK_05451 or KPSK_03119.
- Hydrogen peroxide [extracellular space] <-> Hydrogen peroxide [periplasm]. Hydrogen peroxide transport via diffusion (external), encoded by KPSK_01608 or KPSK_00861 or KPSK_05451 or KPSK_03119.
- Hydrogen sulfide [extracellular space] <-> Hydrogen sulfide [periplasm]. H2s transport via diffusion (extracellular to periplasm), encoded by KPSK_01608 or KPSK_00861 or KPSK_05451 or KPSK_03119.
- Hydrogen [extracellular space] <-> Hydrogen [periplasm]. Hydrogen transport via diffusion (extracellular to periplasm), encoded by KPSK_01608 or KPSK_00861 or KPSK_05451 or KPSK_03119.
- 3-hydroxycinnamic acid [extracellular space] <-> 3-hydroxycinnamic acid [periplasm]. 3-hydroxycinnamic acid transport via diffusion (extracellular to periplasm), encoded by KPSK_01608 or KPSK_00861 or KPSK_05451 or KPSK_03119.
- Mercury charged 2 Hg [extracellular space] <-> Mercury charged 2 Hg [periplasm]. Mercury (Hg+2) transport via diffusion (extracellular to periplasm), encoded by KPSK_01608 or KPSK_00861 or KPSK_05451 or KPSK_03119.
- L-Histidine [extracellular space] <-> L-Histidine [periplasm]. L-histidine transport via diffusion (extracellular to periplasm), encoded by KPSK_01608 or KPSK_00861 or KPSK_05451 or KPSK_03119.
- L-Homoserine [extracellular space] <-> L-Homoserine [periplasm]. L-homoserine transport via diffusion (extracellular to periplasm), encoded by KPSK_01608 or KPSK_00861 or KPSK_05451 or KPSK_03119.
- 3-(3-hydroxy-phenyl)propionate [extracellular space] <-> 3-(3-hydroxy-phenyl)propionate [periplasm]. 3-(3-hydroxyphenyl)propionate transport via diffusion (extracellular to periplasm), encoded by KPSK_01608 or KPSK_00861 or KPSK_05451 or KPSK_03119.
- Hexanoate (n-C6:0) [periplasm] -> Hexanoate (n-C6:0) [extracellular space]. Hexanoate transport via diffusion (extracellular to periplasm), encoded by KPSK_01608 or KPSK_00861 or KPSK_05451 or KPSK_03119.
- Hypoxanthine [extracellular space] <-> Hypoxanthine [periplasm]. Hypoxanthine transport via diffusion (extracellular to periplasm), encoded by KPSK_01608 or KPSK_00861 or KPSK_05451 or KPSK_03119.
- H+ [extracellular space] <-> H+ [periplasm]. Proton transport via diffusion (extracellular to periplasm), encoded by KPSK_01608 or KPSK_00861 or KPSK_05451 or KPSK_03119.
- L-Idonate [extracellular space] <-> L-Idonate [periplasm]. L-idonate transport via diffusion (extracellular to periplasm), encoded by KPSK_01608 or KPSK_00861 or KPSK_05451 or KPSK_03119.
- L-Isoleucine [extracellular space] <-> L-Isoleucine [periplasm]. L-isoleucine transport via diffusion (extracellular to periplasm), encoded by KPSK_01608 or KPSK_00861 or KPSK_05451 or KPSK_03119.
- IMP C10H11N4O8P [extracellular space] <-> IMP C10H11N4O8P [periplasm]. IMP transport via diffusion (extracellular to periplasm), encoded by KPSK_01608 or KPSK_00861 or KPSK_05451 or KPSK_03119.
- Indole [extracellular space] <-> Indole [periplasm]. Indole transport via diffusion (extracellular to periplasm), encoded by KPSK_01608 or KPSK_00861 or KPSK_05451 or KPSK_03119.
- Myo-Inositol [extracellular space] <-> Myo-Inositol [periplasm]. Inositol transport via diffusion (extracellular to periplasm), encoded by KPSK_01608 or KPSK_00861 or KPSK_05451 or KPSK_03119.
- Isethionic acid [extracellular space] <-> Isethionic acid [periplasm]. Isethionate transport via diffusion (extracellular to periplasm), encoded by KPSK_01608 or KPSK_00861 or KPSK_05451 or KPSK_03119.
- Potassium [extracellular space] <-> Potassium [periplasm]. Potassium transport via diffusion (extracellular to periplasm), encoded by KPSK_01608 or KPSK_00861 or KPSK_05451 or KPSK_03119.
- L-Lactate [extracellular space] <-> L-Lactate [periplasm]. L-lactate transport via diffusion (extracellular to periplasm), encoded by KPSK_01608 or KPSK_00861 or KPSK_05451 or KPSK_03119.
- Lactose C12H22O11 [extracellular space] <-> Lactose C12H22O11 [periplasm]. Lactose transport via diffusion (extracellular to periplasm), encoded by KPSK_01608 or KPSK_00861 or KPSK_05451 or KPSK_03119.
- L-Leucine [extracellular space] <-> L-Leucine [periplasm]. L-leucine transport via diffusion (extracellular to periplasm), encoded by KPSK_01608 or KPSK_00861 or KPSK_05451 or KPSK_03119.
- L-Lysine [extracellular space] <-> L-Lysine [periplasm]. L-lysine transport via diffusion (extracellular to periplasm), encoded by KPSK_01608 or KPSK_00861 or KPSK_05451 or KPSK_03119.
- L-Lyxose [extracellular space] <-> L-Lyxose [periplasm]. L-Lyxose transport via diffusion (extracellular to periplasm), encoded by KPSK_01608 or KPSK_00861 or KPSK_05451 or KPSK_03119.
- D-Malate [periplasm] -> D-Malate [extracellular space]. D-Malate transport via diffusion (extracellular to periplasm), encoded by KPSK_01608 or KPSK_00861 or KPSK_05451 or KPSK_03119.
- L-Malate [extracellular space] <-> L-Malate [periplasm]. Malate transport via diffusion (extracellular to periplasm), encoded by KPSK_01608 or KPSK_00861 or KPSK_05451 or KPSK_03119.
- D-Mannose 6-phosphate [extracellular space] <-> D-Mannose 6-phosphate [periplasm]. Mannose 6-phosphate transport via diffusion (extracellular to periplasm), encoded by KPSK_01608 or KPSK_00861 or KPSK_05451 or KPSK_03119.
- 2(alpha-D-Mannosyl)-D-glycerate [extracellular space] <-> 2(alpha-D-Mannosyl)-D-glycerate [periplasm]. 2-O-alpha-mannosyl-D-glycerate transport via diffusion (extracellular to periplasm), encoded by KPSK_01608 or KPSK_00861 or KPSK_05451 or KPSK_03119.
- D-Mannose [extracellular space] <-> D-Mannose [periplasm]. D-mannose transport via diffusion (extracellular to periplasm), encoded by KPSK_01608 or KPSK_00861 or KPSK_05451 or KPSK_03119.
- Melibiose C12H22O11 [extracellular space] <-> Melibiose C12H22O11 [periplasm]. Melibiose transport via diffusion (extracellular to periplasm), encoded by KPSK_01608 or KPSK_00861 or KPSK_05451 or KPSK_03119.
- D-Methionine [extracellular space] <-> D-Methionine [periplasm]. D-methionine transport via diffusion (extracellular to periplasm), encoded by KPSK_01608 or KPSK_00861 or KPSK_05451 or KPSK_03119.
- L-Methionine Sulfoxide [extracellular space] <-> L-Methionine Sulfoxide [periplasm]. L-methionine S-oxide diffusion (extracellular), encoded by KPSK_01608 or KPSK_00861 or KPSK_05451 or KPSK_03119.
- L-methionine-R-sulfoxide [extracellular space] <-> L-methionine-R-sulfoxide [periplasm]. L-methionine R-oxide diffusion (extracellular), encoded by KPSK_01608 or KPSK_00861 or KPSK_05451 or KPSK_03119.
- L-Methionine [extracellular space] <-> L-Methionine [periplasm]. L-methionine transport via diffusion (extracellular to periplasm), encoded by KPSK_01608 or KPSK_00861 or KPSK_05451 or KPSK_03119.
- Magnesium [extracellular space] <-> Magnesium [periplasm]. Magnesium (Mg+2) transport via diffusion (extracellular to periplasm), encoded by KPSK_01608 or KPSK_00861 or KPSK_05451 or KPSK_03119.
- S-Methyl-L-methionine [extracellular space] <-> S-Methyl-L-methionine [periplasm]. S-methyl-L-methionine transport via diffusion (extracellular to periplasm), encoded by KPSK_01608 or KPSK_00861 or KPSK_05451 or KPSK_03119.
- D-Mannitol [extracellular space] <-> D-Mannitol [periplasm]. Mannitol transport via diffusion (extracellular to periplasm), encoded by KPSK_01608 or KPSK_00861 or KPSK_05451 or KPSK_03119.
- Manganese [extracellular space] <-> Manganese [periplasm]. Manganese (Mn+2) transport via diffusion (extracellular to periplasm), encoded by KPSK_01608 or KPSK_00861 or KPSK_05451 or KPSK_03119.
- Molybdate [extracellular space] <-> Molybdate [periplasm]. Molybdate transport via diffusion (extracellular to periplasm), encoded by KPSK_01608 or KPSK_00861 or KPSK_05451 or KPSK_03119.
- Methanesulfonate [extracellular space] <-> Methanesulfonate [periplasm]. Methanesulfonate transport via diffusion (extracellular to periplasm), encoded by KPSK_01608 or KPSK_00861 or KPSK_05451 or KPSK_03119.
- Nitrous oxide [extracellular space] <-> Nitrous oxide [periplasm]. Nitrious oxide transport via diffusion (extracellular to periplasm), encoded by KPSK_01608 or KPSK_00861 or KPSK_05451 or KPSK_03119.
- Nicotinate [extracellular space] <-> Nicotinate [periplasm]. Nicotinic acid transport via diffusion (extracellular to periplasm), encoded by KPSK_01608 or KPSK_00861 or KPSK_05451 or KPSK_03119.
- Sodium [extracellular space] <-> Sodium [periplasm]. Sodium transport via diffusion (extracellular to periplasm), encoded by KPSK_01608 or KPSK_00861 or KPSK_05451 or KPSK_03119.
- Ammonium [extracellular space] <-> Ammonium [periplasm]. Ammonia transport via diffusion (extracellular to periplasm), encoded by KPSK_01608 or KPSK_00861 or KPSK_05451 or KPSK_03119 or KPN_SPONT.
- Nickel [extracellular space] <-> Nickel [periplasm]. Nickel transport via diffusion (extracellular to periplasm), encoded by KPSK_01608 or KPSK_00861 or KPSK_05451 or KPSK_03119.
- NMN C11H14N2O8P [extracellular space] <-> NMN C11H14N2O8P [periplasm]. NMN transport via diffusion (extracellular to periplasm), encoded by KPSK_01608 or KPSK_00861 or KPSK_05451 or KPSK_03119.
- Nitrite [periplasm] -> Nitrite [extracellular space]. Nitrite transport via diffusion (extracellular to periplasm), encoded by KPSK_01608 or KPSK_00861 or KPSK_05451 or KPSK_03119.
- Nitrate [periplasm] -> Nitrate [extracellular space]. Nitrate transport via diffusion (extracellular to periplasm), encoded by KPSK_01608 or KPSK_00861 or KPSK_05451 or KPSK_03119.
- Nitric oxide [extracellular space] <-> Nitric oxide [periplasm]. Nitric oxide transport via diffusion (extracellular to periplasm), encoded by KPSK_01608 or KPSK_00861 or KPSK_05451 or KPSK_03119.
- Superoxide anion [extracellular space] <-> Superoxide anion [periplasm]. Superoxide anion transport via diffusion (extracellular to periplasm), encoded by KPSK_01608 or KPSK_00861 or KPSK_05451 or KPSK_03119.
- O2 [extracellular space] <-> O2 [periplasm]. Oxygen transport via diffusion (extracellular to periplasm), encoded by KPSK_01608 or KPSK_00861 or KPSK_05451 or KPSK_03119.
- Octanoate (n-C8:0) [extracellular space] <-> Octanoate (n-C8:0) [periplasm]. Octanoate transport via diffusion (extracellular to periplasm), encoded by KPSK_01608 or KPSK_00861 or KPSK_05451 or KPSK_03119.
- Ornithine [extracellular space] <-> Ornithine [periplasm]. Ornithine transport via diffusion (extracellular to periplasm), encoded by KPSK_01608 or KPSK_00861 or KPSK_05451 or KPSK_03119.
- Orotate C5H3N2O4 [extracellular space] <-> Orotate C5H3N2O4 [periplasm]. Orotate transport via diffusion (extracellular to periplasm), encoded by KPSK_01608 or KPSK_00861 or KPSK_05451 or KPSK_03119.
- Phenylacetaldehyde [extracellular space] <-> Phenylacetaldehyde [periplasm]. Phenethylacetaldehyde transport via diffusion (extracellular to periplasm), encoded by KPSK_01608 or KPSK_00861 or KPSK_05451 or KPSK_03119.
- Phenethylamine [periplasm] -> Phenethylamine [extracellular space]. Phenethylamine transport via diffusion (extracellular to periplasm), encoded by KPSK_01608 or KPSK_00861 or KPSK_05451 or KPSK_03119.
- L-Phenylalanine [extracellular space] <-> L-Phenylalanine [periplasm]. L-phenylalanine transport via diffusion (extracellular to periplasm), encoded by KPSK_01608 or KPSK_00861 or KPSK_05451 or KPSK_03119.
- Phosphate [extracellular space] <-> Phosphate [periplasm]. Phosphate transport via diffusion (extracellular to periplasm), encoded by KPSK_01608 or KPSK_00861 or KPSK_05451 or KPSK_03119.
- (R)-Pantothenate [extracellular space] <-> (R)-Pantothenate [periplasm]. Pantothenate transport via diffusion (extracellular to periplasm), encoded by KPSK_01608 or KPSK_00861 or KPSK_05451 or KPSK_03119.
- Propanal [extracellular space] <-> Propanal [periplasm]. Propanal transport via diffusion (extracellular to periplasm), encoded by KPSK_01608 or KPSK_00861 or KPSK_05451 or KPSK_03119.
- Propionate (n-C3:0) [extracellular space] <-> Propionate (n-C3:0) [periplasm]. Propionate transport via diffusion, encoded by KPSK_01608 or KPSK_00861 or KPSK_05451 or KPSK_03119.
- Phenylpropanoate [extracellular space] <-> Phenylpropanoate [periplasm]. 3-phenylpropionate transport via diffusion (extracellular to periplasm), encoded by KPSK_01608 or KPSK_00861 or KPSK_05451 or KPSK_03119.
- Phosphonate [extracellular space] <-> Phosphonate [periplasm]. Phosphonate transport via diffusion (extracellular to periplasm), encoded by KPSK_01608 or KPSK_00861 or KPSK_05451 or KPSK_03119.
- L-Prolinylglycine [extracellular space] <-> L-Prolinylglycine [periplasm]. L-Prolinylglycine transport via diffusion (extracellular to periplasm), encoded by KPSK_01608 or KPSK_00861 or KPSK_05451 or KPSK_03119.
- L-Proline [extracellular space] <-> L-Proline [periplasm]. L-proline transport via diffusion (extracellular to periplasm), encoded by KPSK_01608 or KPSK_00861 or KPSK_05451 or KPSK_03119.
- Psicoselysine [extracellular space] <-> Psicoselysine [periplasm]. Psicoselysine transporter via diffusion (extracellular), encoded by KPSK_01608 or KPSK_00861 or KPSK_05451 or KPSK_03119.
- O-Phospho-L-serine [extracellular space] <-> O-Phospho-L-serine [periplasm]. Phospho-L-serine transport via diffusion (extracellular to periplasm), encoded by KPSK_01608 or KPSK_00861 or KPSK_05451 or KPSK_03119.
- Putrescine [extracellular space] <-> Putrescine [periplasm]. Putrescine transport via diffusion (extracellular to periplasm), encoded by KPSK_01608 or KPSK_00861 or KPSK_05451 or KPSK_03119.
- Pyruvate [extracellular space] <-> Pyruvate [periplasm]. Pyruvate transport via diffusion (extracellular to periplasm), encoded by KPSK_01608 or KPSK_00861 or KPSK_05451 or KPSK_03119.
- Alpha-D-Ribose 5-phosphate [extracellular space] <-> Alpha-D-Ribose 5-phosphate [periplasm]. Ribose 5-phosphate transport via diffusion (extracellular to periplasm), encoded by KPSK_01608 or KPSK_00861 or KPSK_05451 or KPSK_03119.
- D-Ribose [extracellular space] <-> D-Ribose [periplasm]. Ribose transport via diffusion (extracellular to periplasm), encoded by KPSK_01608 or KPSK_00861 or KPSK_05451 or KPSK_03119.
- L-Rhamnose [extracellular space] <-> L-Rhamnose [periplasm]. L-rhamnose transport via diffusion (extracellular to periplasm), encoded by KPSK_01608 or KPSK_00861 or KPSK_05451 or KPSK_03119.
- D-Sorbitol [extracellular space] <-> D-Sorbitol [periplasm]. D-sorbitol transport via diffusion (extracellular to periplasm), encoded by KPSK_01608 or KPSK_00861 or KPSK_05451 or KPSK_03119.
- L-Serine [extracellular space] <-> L-Serine [periplasm]. L-serine transport via diffusion (extracellular to periplasm), encoded by KPSK_01608 or KPSK_00861 or KPSK_05451 or KPSK_03119.
- Shikimate [extracellular space] <-> Shikimate [periplasm]. Shikimate transport via diffusion (extracellular to periplasm), encoded by KPSK_01608 or KPSK_00861 or KPSK_05451 or KPSK_03119.
- Sulfur dioxide [extracellular space] <-> Sulfur dioxide [periplasm]. SO2 transport via diffusion (extracellular to periplasm), encoded by KPSK_01608 or KPSK_00861 or KPSK_05451 or KPSK_03119.
- Sulfite [extracellular space] <-> Sulfite [periplasm]. Sulfite transport via diffusion (extracellular to periplasm), encoded by KPSK_01608 or KPSK_00861 or KPSK_05451 or KPSK_03119.
- Sulfate [extracellular space] <-> Sulfate [periplasm]. Sulfate transport via diffusion (extracellular to periplasm), encoded by KPSK_01608 or KPSK_00861 or KPSK_05451 or KPSK_03119.
- Spermidine [extracellular space] <-> Spermidine [periplasm]. Spermidine transport via diffusion (extracellular to periplasm), encoded by KPSK_01608 or KPSK_00861 or KPSK_05451 or KPSK_03119.
- Succinate [periplasm] -> Succinate [extracellular space]. Succinate transport via diffusion (extracellular to periplasm), encoded by KPSK_01608 or KPSK_00861 or KPSK_05451 or KPSK_03119.
- Sulfoacetate [extracellular space] <-> Sulfoacetate [periplasm]. Sulfoaceate transport via diffusion (extracellular to periplasm), encoded by KPSK_01608 or KPSK_00861 or KPSK_05451 or KPSK_03119.
- L-tartrate [periplasm] -> L-tartrate [extracellular space]. Tartrate transport via diffusion (extracellular to periplasm), encoded by KPSK_01608 or KPSK_00861 or KPSK_05451 or KPSK_03119.
- Taurine C2H7NO3S [extracellular space] <-> Taurine C2H7NO3S [periplasm]. Taurine transport via diffusion (extracellular to periplasm), encoded by KPSK_01608 or KPSK_00861 or KPSK_05451 or KPSK_03119.
- Thiocyanate [extracellular space] <-> Thiocyanate [periplasm]. Thiocyanate transport via diffusion (extracellular to periplasm), encoded by KPSK_01608 or KPSK_00861 or KPSK_05451 or KPSK_03119.
- Thymidine C10H14N2O5 [extracellular space] <-> Thymidine C10H14N2O5 [periplasm]. Thymidine transport via diffusion (extracellular to periplasm), encoded by KPSK_01608 or KPSK_00861 or KPSK_05451 or KPSK_03119.
- Thiamin [extracellular space] <-> Thiamin [periplasm]. Thiamine transport via diffusion (extracellular to periplasm), encoded by KPSK_01608 or KPSK_00861 or KPSK_05451 or KPSK_03119.
- L-Threonine O-3-phosphate [extracellular space] <-> L-Threonine O-3-phosphate [periplasm]. Phospho-L-threonine transport via diffusion (extracellular to periplasm), encoded by KPSK_01608 or KPSK_00861 or KPSK_05451 or KPSK_03119.
- L-Threonine [periplasm] -> L-Threonine [extracellular space]. L-threonine transport via diffusion (extracellular to periplasm), encoded by KPSK_01608 or KPSK_00861 or KPSK_05451 or KPSK_03119.
- Thymine C5H6N2O2 [extracellular space] <-> Thymine C5H6N2O2 [periplasm]. Thymine transport via diffusion (extracellular to periplasm), encoded by KPSK_01608 or KPSK_00861 or KPSK_05451 or KPSK_03119.
- Trimethylamine N-oxide [extracellular space] <-> Trimethylamine N-oxide [periplasm]. Trimethylamine N-oxide transport via diffusion (extracellular to periplasm), encoded by KPSK_01608 or KPSK_00861 or KPSK_05451 or KPSK_03119.
- Trimethylamine [extracellular space] <-> Trimethylamine [periplasm]. Trimethylamine transport via diffusion (extracellular to periplasm), encoded by KPSK_01608 or KPSK_00861 or KPSK_05451 or KPSK_03119.
- Trehalose [extracellular space] <-> Trehalose [periplasm]. Trehalose transport via diffusion (extracellular to periplasm), encoded by KPSK_01608 or KPSK_00861 or KPSK_05451 or KPSK_03119.
- L-Tryptophan [extracellular space] <-> L-Tryptophan [periplasm]. L-tryptophan transport via diffusion (extracellular to periplasm), encoded by KPSK_01608 or KPSK_00861 or KPSK_05451 or KPSK_03119.
- Thiosulfate [extracellular space] <-> Thiosulfate [periplasm]. Thiosulfate transport via diffusion (extracellular to periplasm), encoded by KPSK_01608 or KPSK_00861 or KPSK_05451 or KPSK_03119.
- Tungstate [extracellular space] <-> Tungstate [periplasm]. Tungstate transport via diffusion (extracellular to periplasm), encoded by KPSK_01608 or KPSK_00861 or KPSK_05451 or KPSK_03119.
- Tyramine [extracellular space] <-> Tyramine [periplasm]. Tyramine transport via diffusion (extracellular to periplasm), encoded by KPSK_01608 or KPSK_00861 or KPSK_05451 or KPSK_03119.
- Phosphotyrosine [extracellular space] <-> Phosphotyrosine [periplasm]. Phopho-L-tyrosine transport via diffusion (extracellular to periplasm), encoded by KPSK_01608 or KPSK_00861 or KPSK_05451 or KPSK_03119.
- L-Tyrosine [extracellular space] <-> L-Tyrosine [periplasm]. L-tyrosine transport via diffusion (extracellular to periplasm), encoded by KPSK_01608 or KPSK_00861 or KPSK_05451 or KPSK_03119.
- UDP-N-acetyl-D-glucosamine [extracellular space] <-> UDP-N-acetyl-D-glucosamine [periplasm]. UDP-N-acetyl-D-glucosamine transport via diffusion (extracellular to periplasm), encoded by KPSK_01608 or KPSK_00861 or KPSK_05451 or KPSK_03119.
- UDP-N-acetyl-D-galactosamine [extracellular space] <-> UDP-N-acetyl-D-galactosamine [periplasm]. UDP-N-acetyl-D-galactosamine transport via diffusion (extracellular to periplasm), encoded by KPSK_01608 or KPSK_00861 or KPSK_05451 or KPSK_03119.
- UDPgalactose [extracellular space] <-> UDPgalactose [periplasm]. UDPgalactose transport via diffusion (extracellular to periplasm), encoded by KPSK_01608 or KPSK_00861 or KPSK_05451 or KPSK_03119.
- UDP-D-glucuronate [extracellular space] <-> UDP-D-glucuronate [periplasm]. UDP-D-glucuronate transport via diffusion (extracellular to periplasm), encoded by KPSK_01608 or KPSK_00861 or KPSK_05451 or KPSK_03119.
- UDPglucose [extracellular space] <-> UDPglucose [periplasm]. UDPglucose transport via diffusion (extracellular to periplasm), encoded by KPSK_01608 or KPSK_00861 or KPSK_05451 or KPSK_03119.
- UMP C9H11N2O9P [extracellular space] <-> UMP C9H11N2O9P [periplasm]. UMP transport via diffusion (extracellular to periplasm), encoded by KPSK_01608 or KPSK_00861 or KPSK_05451 or KPSK_03119.
- Uracil [extracellular space] <-> Uracil [periplasm]. Uracil transport via diffusion (extracellular to periplasm), encoded by KPSK_01608 or KPSK_00861 or KPSK_05451 or KPSK_03119.
- Urea CH4N2O [extracellular space] <-> Urea CH4N2O [periplasm]. Urea transport via diffusion (extracellular to periplasm), encoded by KPSK_01608 or KPSK_00861 or KPSK_05451 or KPSK_03119.
- L-Valine [extracellular space] <-> L-Valine [periplasm]. L-valine transport via diffusion (extracellular to periplasm), encoded by KPSK_01608 or KPSK_00861 or KPSK_05451 or KPSK_03119.
- Xanthine [extracellular space] <-> Xanthine [periplasm]. Xanthine transport via diffusion (extracellular to periplasm), encoded by KPSK_01608 or KPSK_00861 or KPSK_05451 or KPSK_03119.
- Xanthosine 5'-phosphate [extracellular space] <-> Xanthosine 5'-phosphate [periplasm]. XMP transport via diffusion (extracellular to periplasm), encoded by KPSK_01608 or KPSK_00861 or KPSK_05451 or KPSK_03119.
- Xanthosine [extracellular space] <-> Xanthosine [periplasm]. Xanthosine transport via diffusion (extracellular to periplasm), encoded by KPSK_01608 or KPSK_00861 or KPSK_05451 or KPSK_03119.
- L-Xylulose [extracellular space] <-> L-Xylulose [periplasm]. L-xylulose transport via diffusion (extracellular to periplasm), encoded by KPSK_01608 or KPSK_00861 or KPSK_05451 or KPSK_03119.
- D-Xylose [extracellular space] <-> D-Xylose [periplasm]. D-xylose transport via diffusion (extracellular to periplasm), encoded by KPSK_01608 or KPSK_00861 or KPSK_05451 or KPSK_03119.
- Zinc [extracellular space] <-> Zinc [periplasm]. Zinc (Zn+2) transport via diffusion (extracellular to periplasm), encoded by KPSK_01608 or KPSK_00861 or KPSK_05451 or KPSK_03119.